SRR9220471.asm1 (Gibbons-Lab/2021_microbiome_course_data): Vitamins and Cofactor Biosynthesis
Organism: an organism or community that the file does not name
4 reactions and 2 genes.
The model file names no subsystems; reactions are grouped by the subsystem or pathway that their identifiers have in BiGG, VMH, KEGG or MetaCyc, so a group may be only a fragment of its pathway.

1. Hydroxymethylpyrimidine kinase (CTP) (HMPK2)
   4-Amino-5-hydroxymethyl-2-methylpyrimidine + CTP -> 4-Amino-2-methyl-5-phosphomethylpyrimidine + CDP + H+  (cytosol)
   Genes: k141_15_185

2. Hydroxymethylpyrimidine kinase (UTP) (HMPK3)
   4-Amino-5-hydroxymethyl-2-methylpyrimidine + UTP -> 4-Amino-2-methyl-5-phosphomethylpyrimidine + H+ + UDP  (cytosol)
   Genes: k141_15_185

3. Hydroxymethylpyrimidine kinase (GTP) (HMPK4)
   4-Amino-5-hydroxymethyl-2-methylpyrimidine + GTP -> 4-Amino-2-methyl-5-phosphomethylpyrimidine + GDP + H+  (cytosol)
   Genes: k141_15_185

4. Phosphopantothenate-cysteine ligase (PPNCL), EC 6.3.2.5
   D-4'-Phosphopantothenate + CTP + L-Cysteine -> N-((R)-4-Phosphopantothenoyl)-L-cysteine + CDP + H+ + Phosphate  (cytosol)
   Genes: k141_21_559